3C02 (sirno/niche_expansion_data): 4 hydroxyphenylacetate catabolism
Organism: an organism or community that the file does not name
6 reactions and 2 genes.
The model file names no subsystems; reactions are grouped by the subsystem or pathway that their identifiers have in BiGG, VMH, KEGG or MetaCyc, so a group may be only a fragment of its pathway.

reaction | equation | compartment | EC | gene rule | PMID
4HOXPACMOF: 4 hydroxyphenylacetate 3 monooxygenase FADH2 | FADH2 + O2 + 4-Hydroxyphenylacetate => FAD + H2O + 3-4-Dihydroxyphenylacetate | cytosol | 1.14.14.9 | SEED_fig_666_1483_peg_1142 | -
DHPDO: 3 4 dihydroxyphenylacetate 2 3 dioxygenase | O2 + 3-4-Dihydroxyphenylacetate => H+ + 2-Hydroxy-5-carboxymethylmuconate-Semialdehyde | cytosol | 1.13.11.15 | - | -
HPA3MO: 4 hydroxyphenylacetate 3 monooxygenase nadh | H+ + NADH + O2 + 4-Hydroxyphenylacetate => H2O + NAD+ + 3-4-Dihydroxyphenylacetate | cytosol | 1.14.14.9 | SEED_fig_666_1483_peg_1142 | -
OPTCCL: 5 carboxy 2 oxohept 3 enedioate decarboxylation | H+ + 5-Carboxy-2-oxohept-3-enedioate => CO2 + 2-Hydroxyhepta-2-4-dienedioate | cytosol | - | SEED_fig_666_1483_peg_4031 | -
2HH24DDH: 2hh24dd hydratase | H2O + 2-Hydroxyhepta-2-4-dienedioate => 4-Hydroxy-2-ketopimelate | cytosol | - | - | -
4H2KPILY: 4h2kpi Lyase | 4-Hydroxy-2-ketopimelate => Pyruvate + Succinic semialdehyde | cytosol | 4.1.2.52 | - | -